One subsystem of bin_017 (David-Lee86/min-com-choc), a genome-scale metabolic model of an organism or community that the file does not name: 3 reactions and 1 gene.

- β-nicotinate D-ribonucleotide + benzimidazole => benzimidazole ribotide phosphate + nicotinate + H+ in the cytosol. RXN-19298, no gene assigned.
- adenosylcobinamide-GDP + benzimidazole ribotide phosphate => Coα-[α-(benzimidazolyl)]-Coβ-adenosylcobamide 5'-phosphate + GMP + H+ in the cytosol. RXN-19302, no gene assigned.
- Coα-[α-(benzimidazolyl)]-Coβ-adenosylcobamide 5'-phosphate + H2O => Coα-[α-(benzimidazolyl)]-Coβ-adenosylcobamide + phosphate in the cytosol. RXN-19326, encoded by bin_017_contig9_238218_238904_+.

Subsystem: benzimidazolyl adenosylcobamide biosynthesis from adenosylcobinamide-GDP